Pathway: Phenylalanine, tyrosine and tryptophan biosynthesis - Acinetobacter sp. Ac-14
KEGG pathway acic00400
Organism: Acinetobacter sp. Ac-14 (Prokaryotes > Bacteria > other Gammaproteobacteria > Acinetobacter)
The steps and any description are KEGG's general ones. This genome's genes are matched to them by orthology.
Only part of this genome's gene assignments is listed here.
Class: Metabolism > Amino acid metabolism

[Shikimate pathway, phosphoenolpyruvate + erythrose-4P => chorismate (module M00022, complete in this genome)]
Step 1: Phosphoenolpyruvate + D-Erythrose 4-phosphate => 2-Dehydro-3-deoxy-D-arabino-heptonate 7-phosphate. Reaction R01826.
Step 2: 2-Dehydro-3-deoxy-D-arabino-heptonate 7-phosphate => 3-Dehydroquinate. 2-Dehydro-3-deoxy-D-arabino-heptonate 7-phosphate <=> 3-Dehydroquinate + Orthophosphate (R03083, EC 4.2.3.4). Catalysed by 3-dehydroquinate synthase: aroB (IOD65_02520).
Step 3: 3-Dehydroquinate <=> 3-Dehydroshikimate. 3-Dehydroquinate <=> 3-Dehydroshikimate + H2O (R03084, EC 4.2.1.10). Catalysed by 3-dehydroquinate dehydratase II: aroQ (IOD65_08415).
Step 4: 3-Dehydroshikimate <=> Shikimate. Shikimate + NADP+ <=> 3-Dehydroshikimate + NADPH + H+ (R02413, EC 1.1.1.25). Catalysed by shikimate dehydrogenase: aroE (IOD65_02925).
Step 5: Shikimate => Shikimate 3-phosphate. ATP + Shikimate <=> ADP + Shikimate 3-phosphate (R02412, EC 2.7.1.71). Catalysed by shikimate kinase: aroK (IOD65_02515).
Step 6: Shikimate 3-phosphate <=> 5-O-(1-Carboxyvinyl)-3-phosphoshikimate. Reaction R03460.
Step 7: 5-O-(1-Carboxyvinyl)-3-phosphoshikimate => Chorismate. 5-O-(1-Carboxyvinyl)-3-phosphoshikimate <=> Chorismate + Orthophosphate (R01714, EC 4.2.3.5). Catalysed by chorismate synthase: aroC (IOD65_10520).

[Phenylalanine biosynthesis, chorismate => phenylpyruvate => phenylalanine (module M00024, complete in this genome)]
Step 1: Chorismate <=> Prephenate (R01715, EC 5.4.99.5). Catalysed by chorismate mutase / prephenate dehydratase: pheA (IOD65_07085).
Step 2: Prephenate => Phenylpyruvate. Prephenate <=> Phenylpyruvate + H2O + CO2 (R01373, EC 4.2.1.51). Catalysed by chorismate mutase / prephenate dehydratase: pheA.
Step 3: Phenylpyruvate <=> L-Phenylalanine. L-Phenylalanine + 2-Oxoglutarate <=> Phenylpyruvate + L-Glutamate (R00694, EC 2.6.1.1). Catalysed by aspartate aminotransferase: IOD65_06055.

[Further reactions]
Chorismate => Anthranilate. Chorismate + Ammonia <=> Anthranilate + Pyruvate + H2O (R00985, EC 4.1.3.27). Catalysed by anthranilate synthase component I: trpE (IOD65_18300).
Chorismate => Anthranilate. Chorismate + L-Glutamine <=> Anthranilate + Pyruvate + L-Glutamate (R00986, EC 4.1.3.27). Catalysed by anthranilate synthase component I: trpE.
3-(4-Hydroxyphenyl)pyruvate <=> L-Tyrosine. L-Tyrosine + 2-Oxoglutarate <=> 3-(4-Hydroxyphenyl)pyruvate + L-Glutamate (R00734, EC 2.6.1.1). Catalysed by aspartate aminotransferase: IOD65_06055.
L-Arogenate => L-Phenylalanine. L-Arogenate <=> L-Phenylalanine + H2O + CO2 (R00691, EC 4.2.1.51). Catalysed by chorismate mutase / prephenate dehydratase: pheA.

[Modules complete in this genome]
Shikimate pathway, phosphoenolpyruvate + erythrose-4P => chorismate (M00022)
Tryptophan biosynthesis, chorismate => tryptophan (M00023)
Phenylalanine biosynthesis, chorismate => phenylpyruvate => phenylalanine (M00024)
